Reactions with no subsystem in Shigella dysenteriae Sd197 (part 2 of 2)
Subsystem of KBase model GCF_000012005.1, a genome-scale metabolic model of Shigella dysenteriae Sd197. It holds 212 reactions and 166 genes.

- NADPH + H+ + 4-methyl-3-oxo-hexanoyl-ACP ⇌ NADP + 4-methyl-3-hydroxy-hexanoyl-ACP in the cytosol. 4-methyl-3-oxo-hexanoyl-ACP:NADP+ oxidoreductase (EC 1.1.1.0), encoded by SDY_2057.
- 4-methyl-3-hydroxy-hexanoyl-ACP → H2O + 4-methyl-trans-hex-2-enoyl-ACP in the cytosol. 4-methyl-3-hydroxy-hexanoyl-ACP hydro-lyase (EC 4.2.1.0), no gene assigned.
- NADH + H+ + 4-methyl-trans-hex-2-enoyl-ACP → NAD + 4-methyl-hexanoyl-ACP in the cytosol. 4-methyl-trans-hex-2-enoyl-ACP:NAD+ oxidoreductase (A-specific) (EC 1.3.1.0), encoded by SDY_1368.
- Malonyl-acyl-carrierprotein- + 4-methyl-hexanoyl-ACP → CO2 + ACP + 6-methyl-3-oxo-octanoyl-ACP in the cytosol. 4-methyl-hexanoyl-ACP:malonyl-[acyl-carrier-protein] C-acyltransferase (decarboxylating) (EC 2.3.1.0), encoded by SDY_2055 and SDY_2059.
- NADPH + H+ + 6-methyl-3-oxo-octanoyl-ACP ⇌ NADP + 6-methyl-3-hydroxy-octanoyl-ACP in the cytosol. 6-methyl-3-oxo-octanoyl-ACP:NADP+ oxidoreductase (EC 1.1.1.0), encoded by SDY_2057.
- 6-methyl-3-hydroxy-octanoyl-ACP → H2O + 6-methyl-trans-oct-2-enoyl-ACP in the cytosol. 6-methyl-3-hydroxy-octanoyl-ACP hydro-lyase (EC 4.2.1.0), no gene assigned.
- NADH + H+ + 6-methyl-trans-oct-2-enoyl-ACP → NAD + 6-methyl-octanoyl-ACP in the cytosol. 6-methyl-trans-oct-2-enoyl-ACP:NAD+ oxidoreductase (A-specific) (EC 1.3.1.0), encoded by SDY_1368.
- Malonyl-acyl-carrierprotein- + 6-methyl-octanoyl-ACP → CO2 + ACP + 8-methyl-3-oxo-decanoyl-ACP in the cytosol. 6-methyl-octanoyl-ACP:malonyl-[acyl-carrier-protein] C-acyltransferase (decarboxylating) (EC 2.3.1.0), encoded by SDY_2055 and SDY_2059.
- NADPH + H+ + 8-methyl-3-oxo-decanoyl-ACP ⇌ NADP + 8-methyl-3-hydroxy-decanoyl-ACP in the cytosol. 8-methyl-3-oxo-decanoyl-ACP:NADP+ oxidoreductase (EC 1.1.1.0), encoded by SDY_2057.
- 8-methyl-3-hydroxy-decanoyl-ACP → H2O + 8-methyl-trans-dec-2-enoyl-ACP in the cytosol. 8-methyl-3-hydroxy-decanoyl-ACP hydro-lyase (EC 4.2.1.0), no gene assigned.
- NADH + H+ + 8-methyl-trans-dec-2-enoyl-ACP → NAD + 8-methyl-decanoyl-ACP in the cytosol. 8-methyl-trans-dec-2-enoyl-ACP:NAD+ oxidoreductase (A-specific) (EC 1.3.1.0), encoded by SDY_1368.
- Malonyl-acyl-carrierprotein- + 8-methyl-decanoyl-ACP → CO2 + ACP + 10-methyl-3-oxo-dodecanoyl-ACP in the cytosol. 8-methyl-decanoyl-ACP:malonyl-[acyl-carrier-protein] C-acyltransferase (decarboxylating) (EC 2.3.1.0), encoded by SDY_2055 and SDY_2059.
- NADPH + H+ + 10-methyl-3-oxo-dodecanoyl-ACP ⇌ NADP + 10-methyl-3-hydroxy-dodecanoyl-ACP in the cytosol. 10-methyl-3-oxo-dodecanoyl-ACP:NADP+ oxidoreductase (EC 1.1.1.0), encoded by SDY_2057.
- 10-methyl-3-hydroxy-dodecanoyl-ACP → H2O + 10-methyl-trans-dodec-2-enoyl-ACP in the cytosol. 10-methyl-3-hydroxy-dodecanoyl-ACP hydro-lyase (EC 4.2.1.0), no gene assigned.
- NADH + H+ + 10-methyl-trans-dodec-2-enoyl-ACP → NAD + 10-methyl-dodecanoyl-ACP in the cytosol. 10-methyl-trans-dodec-2-enoyl-ACP:NAD+ oxidoreductase (A-specific) (EC 1.3.1.0), encoded by SDY_1368.
- Malonyl-acyl-carrierprotein- + 10-methyl-dodecanoyl-ACP → CO2 + ACP + 12-methyl-3-oxo-tetra-decanoyl-ACP in the cytosol. 10-methyl-dodecanoyl-ACP:malonyl-[acyl-carrier-protein] C-acyltransferase (decarboxylating) (EC 2.3.1.0), encoded by SDY_2055 and SDY_2059.
- NADPH + H+ + 12-methyl-3-oxo-tetra-decanoyl-ACP ⇌ NADP + 12-methyl-3-hydroxy-tetra-decanoyl-ACP in the cytosol. 12-methyl-3-oxo-tetra-decanoyl-ACP:NADP+ oxidoreductase (EC 1.1.1.0), encoded by SDY_2057.
- 12-methyl-3-hydroxy-tetra-decanoyl-ACP → H2O + 12-methyl-trans-tetra-dec-2-enoyl-ACP in the cytosol. 12-methyl-3-hydroxy-tetra-decanoyl-ACP hydro-lyase (EC 4.2.1.0), no gene assigned.
- NADH + H+ + 12-methyl-trans-tetra-dec-2-enoyl-ACP → NAD + 12-methyl-tetra-decanoyl-ACP in the cytosol. 12-methyl-trans-tetra-dec-2-enoyl-ACP:NAD+ oxidoreductase (A-specific) (EC 1.3.1.0), encoded by SDY_1368.
- Malonyl-acyl-carrierprotein- + 12-methyl-tetra-decanoyl-ACP → CO2 + ACP + 14-methyl-3-oxo-hexa-decanoyl-ACP in the cytosol. 12-methyl-tetra-decanoyl-ACP:malonyl-[acyl-carrier-protein] C-acyltransferase (decarboxylating) (EC 2.3.1.0), encoded by SDY_2055 and SDY_2059.
- NADPH + H+ + 14-methyl-3-oxo-hexa-decanoyl-ACP ⇌ NADP + 14-methyl-3-hydroxy-hexa-decanoyl-ACP in the cytosol. 14-methyl-3-oxo-hexa-decanoyl-ACP:NADP+ oxidoreductase (EC 1.1.1.0), encoded by SDY_2057.
- 14-methyl-3-hydroxy-hexa-decanoyl-ACP → H2O + 14-methyl-trans-hexa-dec-2-enoyl-ACP in the cytosol. 14-methyl-3-hydroxy-hexa-decanoyl-ACP hydro-lyase (EC 4.2.1.0), no gene assigned.
- NADH + H+ + 14-methyl-trans-hexa-dec-2-enoyl-ACP → NAD + 14-methyl-hexa-decanoyl-ACP in the cytosol. 14-methyl-trans-hexa-dec-2-enoyl-ACP:NAD+ oxidoreductase (A-specific) (EC 1.3.1.0), encoded by SDY_1368.
- 24 UDP-N-acetylglucosamine + Anteisoheptadecanoyllipoteichoic acid (n=24), linked, unsubstituted ⇌ 24 UDP + Anteisoheptadecanoyllipoteichoic acid (n=24), linked, N-acetyl-D-glucosamine in the cytosol. anteisoheptadecanoyl-lipoteichoic acid synthesis (n=24), linked, N-acetylglucosamine substituted (EC 2.7.8.-), encoded by SDY_3964.
- Citrate ⇌ Isocitrate in the cytosol. citrate hydroxymutase (EC 4.2.1.3), encoded by SDY_0025. KEGG R01324.
- → DNA replication in the cytosol. DNA replication, encoded by SDY_2423 and SDY_2051 and SDY_3218 and SDY_4181 and SDY_1344 and SDY_4508 and SDY_4184 and SDY_3250 and SDY_3210 and SDY_4183 and SDY_0562 and SDY_3802 and SDY_2608 and SDY_3932 and SDY_0200 and SDY_0449.
- Isopentenyldiphosphate + all-trans-Heptaprenyl diphosphate → PPi + H+ + Farnesylfarnesylgeraniol in the cytosol. rxn12008 (EC 2.5.1.-), encoded by SDY_3368. KEGG R05611.
- H2O + gly-asp-L ⇌ Glycine + L-Aspartate in the cytosol. aminopeptidase (EC 3.4.13.18), encoded by SDY_0184 or SDY_4284 or SDY_2584 or SDY_2325 or SDY_0480 or SDY_0759 or SDY_2719 or SDY_0759.
- H2O + Gly-Phe ⇌ Glycine + L-Phenylalanine in the cytosol. Gly-Phe aminopeptidase (EC 3.4.11.2), encoded by SDY_0184 or SDY_4284 or SDY_2584 or SDY_2325 or SDY_0480 or SDY_0759 or SDY_2719 or SDY_0759.
- H2O + L-alanylglycine ⇌ Glycine + L-Alanine in the cytosol. aminopeptidase (EC 3.4.13.18), encoded by SDY_0184 or SDY_4284 or SDY_2584 or SDY_2325 or SDY_0480 or SDY_0759 or SDY_2719 or SDY_0759.
- H2O + Gly-Tyr ⇌ Glycine + L-Tyrosine in the cytosol. Gly-Try aminopeptidase (EC 3.4.11.2), encoded by SDY_0184 or SDY_4284 or SDY_2584 or SDY_2325 or SDY_0480 or SDY_0759 or SDY_2719 or SDY_0759.
- H2O + Gly-Gln ⇌ Glycine + L-Glutamine in the cytosol. aminopeptidase (EC 3.4.13.18), encoded by SDY_0184 or SDY_4284 or SDY_2584 or SDY_2325 or SDY_0480 or SDY_0759 or SDY_2719 or SDY_0759.
- H2O + Gly-Cys ⇌ Glycine + L-Cysteine in the cytosol. Gly-Cys aminopeptidase (EC 3.4.11.2), encoded by SDY_0184 or SDY_4284 or SDY_2584 or SDY_2325 or SDY_0480 or SDY_0759 or SDY_2719 or SDY_0759.
- H2O + gly-glu-L ⇌ L-Glutamate + Glycine in the cytosol. methionyl aminopeptidase, encoded by SDY_0184 or SDY_4284 or SDY_2584 or SDY_2325 or SDY_0480 or SDY_0759 or SDY_2719 or SDY_0759.
- ATP + L-Glutamate + 10-Formyltetrahydrofolate → ADP + Phosphate + H+ + 10-Formyl-THF-L-glutamate in the cytosol. 10-Formyltetrahydrofolate:L-glutamate ligase (ADP-forming) (EC 6.3.2.12, 6.3.2.17), encoded by SDY_2514. KEGG R01654.
- H2O + ala-L-glu-L ⇌ L-Glutamate + L-Alanine in the cytosol. methionyl aminopeptidase, encoded by SDY_0184 or SDY_4284 or SDY_2584 or SDY_2325 or SDY_0480 or SDY_0759 or SDY_2719 or SDY_0759.
- 2-Oxoglutarate + 4-Hydroxy-L-glutamate ⇌ L-Glutamate + 4-Hydroxy-2-oxoglutarate in the cytosol. 4-Hydroxy-L-glutamate:2-oxoglutarate aminotransferase (EC 2.6.1.23), encoded by SDY_2329. KEGG R03266.
- L-Glutamate + H+ + L-3-Cyanoalanine → H2O + CO2 + gamma-Glutamyl-3-aminopropiononitrile in the cytosol. gamma-glutamyltranspeptidase family protein (EC 2.3.2.2), encoded by SDY_3595.
- H2O + ala-L-Thr-L ⇌ L-Alanine + L-Threonine in the cytosol. methionyl aminopeptidase, encoded by SDY_0184 or SDY_4284 or SDY_2584 or SDY_2325 or SDY_0480 or SDY_0759 or SDY_2719 or SDY_0759.
- H2O + Ala-Gln ⇌ L-Alanine + L-Glutamine in the cytosol. aminopeptidase (EC 3.4.13.18), encoded by SDY_0184 or SDY_4284 or SDY_2584 or SDY_2325 or SDY_0480 or SDY_0759 or SDY_2719 or SDY_0759.
- H2O + ala-L-asp-L ⇌ L-Alanine + L-Aspartate in the cytosol. aminopeptidase (EC 3.4.13.18), encoded by SDY_0184 or SDY_4284 or SDY_2584 or SDY_2325 or SDY_0480 or SDY_0759 or SDY_2719 or SDY_0759.
- H2O + Ala-His ⇌ L-Alanine + L-Histidine in the cytosol. aminopeptidase (EC 3.4.13.18), encoded by SDY_0184 or SDY_4284 or SDY_2584 or SDY_2325 or SDY_0480 or SDY_0759 or SDY_2719 or SDY_0759.
- H2O + H+ + met-L-ala-L ⇌ L-Alanine + L-Methionine in the cytosol. methionyl aminopeptidase, encoded by SDY_0184 or SDY_4284 or SDY_2584 or SDY_2325 or SDY_0480 or SDY_0759 or SDY_2719 or SDY_0759.
- H2O + Gly-Met ⇌ Glycine + L-Methionine in the cytosol. aminopeptidase (EC 3.4.13.18), encoded by SDY_0184 or SDY_4284 or SDY_2584 or SDY_2325 or SDY_0480 or SDY_0759 or SDY_2719 or SDY_0759.
- H2O + Gly-Leu ⇌ Glycine + L-Leucine in the cytosol. Gly-Leu aminopeptidase (EC 3.4.11.2), encoded by SDY_0184 or SDY_4284 or SDY_2584 or SDY_2325 or SDY_0480 or SDY_0759 or SDY_2719 or SDY_0759.
- H2O + gly-asn-L ⇌ Glycine + L-Asparagine in the cytosol. methionyl aminopeptidase, encoded by SDY_0184 or SDY_4284 or SDY_2584 or SDY_2325 or SDY_0480 or SDY_0759 or SDY_2719 or SDY_0759.
- NAD + TTP ⇌ NADP + H+ + dTDP in the cytosol. NAD kinase (dTTP) (EC 2.7.1.23), encoded by SDY_2788.
- 24 UDP-N-acetylglucosamine + Palmitoyllipoteichoic acid (n=24), linked, unsubstituted ⇌ 24 UDP + Palmitoyllipoteichoic acid (n=24), linked, N-acetyl-D-glucosamine in the cytosol. palmitoyl-lipoteichoic acid synthesis (n=24), linked, N-acetylglucosamine substituted (EC 2.7.8.-), encoded by SDY_3964.
- H2O + gly-pro-L → Glycine + L-Proline in the cytosol. methionyl aminopeptidase, encoded by SDY_0184 or SDY_4284 or SDY_2584 or SDY_2325 or SDY_0480 or SDY_0759 or SDY_2719 or SDY_0759.
- ATP + CoA + fa4 → PPi + AMP + fa4coa in the cytosol. FACOAL150(anteiso) (EC 6.2.1.3), encoded by SDY_3090 and SDY_1709 and SDY_3089.
- CO2 + Acetyl-CoA + H+ + Reducedferredoxin ⇌ CoA + Pyruvate + Oxidizedferredoxin in the cytosol. pyruvate ferredoxin oxidoreductase (EC 1.2.7.1), encoded by SDY_1461.
- TPP + ALCTT ⇌ Pyruvate + 2-Hydroxyethyl-ThPP in the cytosol. 2-Acetolactate pyruvate-lyase (carboxylating) (EC 2.2.1.6), encoded by SDY_0108 and SDY_4155 and SDY_0107 and SDY_3979 and SDY_3980 and SDY_4154. KEGG R03050.
- 2-Oxobutyrate + 2-Hydroxyethyl-ThPP ⇌ TPP + 2-Aceto-2-hydroxybutanoate in the cytosol. (S)-2-Aceto-2-hydroxybutanoate pyruvate-lyase (carboxylating) (EC 2.2.1.6), encoded by SDY_0108 and SDY_4155 and SDY_0107 and SDY_3979 and SDY_3980 and SDY_4154. KEGG R04673.
- 24 UDP-N-acetylglucosamine + Anteisopentadecanoyllipoteichoic acid (n=24), linked, unsubstituted ⇌ 24 UDP + Anteisopentadecanoyllipoteichoic acid (n=24), linked, N-acetyl-D-glucosamine in the cytosol. anteisopentadecanoyl-lipoteichoic acid synthesis (n=24), linked, N-acetylglucosamine substituted (EC 2.7.8.-), encoded by SDY_3964.
- ATP + H2CO3 + AIR → ADP + Phosphate + H+ + 5'-Phosphoribosyl-4-carboxy-5-aminoimidazole in the cytosol. NCAIR synthetase and NCAIR mutase, encoded by SDY_0274 and SDY_0275.
- NADH + H+ + 14-methyl-trans-pentadec-2-enoyl-ACP → NAD + 14-methyl-pentadecanoyl-ACP in the cytosol. 14-methyl-trans-pentadec-2-enoyl-ACP:NAD+ oxidoreductase (A-specific) (EC 1.3.1.0), encoded by SDY_1368.
- H2O + AIR ⇌ 0.5 O2 + Phosphate + H+ + Glycolaldehyde + Toxopyrimidine in the cytosol. 4-amino-5-hydroxymethyl-2-methylpyrimidine synthetase, encoded by SDY_3732.
- NH3 + H2O2 + Glycolaldehyde → H2O + O2 + Aminoethanol in the cytosol. Ethanolamine:oxygen oxidoreductase (deaminating) (EC 1.4.3.8), no gene assigned. KEGG R01469.
- Acetyl-CoA + Carboxybiotin-carboxyl-carrier protein → Malonyl-CoA + Holo-[carboxylase] in the cytosol. Acetyl-CoA:carbon-dioxide ligase (ADP-forming) (EC 6.4.1.2), encoded by SDY_0201 and SDY_2515. KEGG R04386.
- NADH + H+ + 10-methyl-trans-undec-2-enoyl-ACP → NAD + 10-methyl-undecanoyl-ACP in the cytosol. 10-methyl-trans-undec-2-enoyl-ACP:NAD+ oxidoreductase (A-specific) (EC 1.3.1.0), encoded by SDY_1368.
- Malonyl-acyl-carrierprotein- + 10-methyl-undecanoyl-ACP → CO2 + ACP + 12-methyl-3-oxo-tridecanoyl-ACP in the cytosol. 10-methyl-undecanoyl-ACP:malonyl-[acyl-carrier-protein] C-acyltransferase (decarboxylating) (EC 2.3.1.0), encoded by SDY_2055 and SDY_2059.
- NADPH + H+ + 12-methyl-3-oxo-tridecanoyl-ACP ⇌ NADP + 12-methyl-3-hydroxy-tridecanoyl-ACP in the cytosol. 12-methyl-3-oxo-tridecanoyl-ACP:NADP+ oxidoreductase (EC 1.1.1.0), encoded by SDY_2057.
- NADH + H+ + 6-methyl-trans-hept-2-enoyl-ACP → NAD + 6-methyl-heptanoyl-ACP in the cytosol. 6-methyl-trans-hept-2-enoyl-ACP:NAD+ oxidoreductase (A-specific) (EC 1.3.1.0), encoded by SDY_1368.
- Malonyl-acyl-carrierprotein- + 6-methyl-heptanoyl-ACP → CO2 + ACP + 8-methyl-3-oxo-nonanoyl-ACP in the cytosol. 6-methyl-heptanoyl-ACP:malonyl-[acyl-carrier-protein] C-acyltransferase (decarboxylating) (EC 2.3.1.0), encoded by SDY_2055 and SDY_2059.
- NADPH + H+ + 8-methyl-3-oxo-nonanoyl-ACP ⇌ NADP + 8-methyl-3-hydroxy-nonanoyl-ACP in the cytosol. 8-methyl-3-oxo-nonanoyl-ACP:NADP+ oxidoreductase (EC 1.1.1.0), encoded by SDY_2057.
- H+ + dATP + GMP ⇌ GDP + dADP in the cytosol. guanylate kinase (GMP:dATP), encoded by SDY_4122 and SDY_4080.
- → RNA transcription in the cytosol. RNA transcription, encoded by SDY_4186 and SDY_3348 and SDY_3741 and SDY_3239 and SDY_3740 and SDY_2523 and SDY_2808 and SDY_2781 and SDY_3251 and SDY_3471.
- H2O + Ala-Leu → L-Alanine + L-Leucine in the cytosol. aminopeptidase (EC 3.4.13.18), encoded by SDY_0184 or SDY_4284 or SDY_2584 or SDY_2325 or SDY_0480 or SDY_0759 or SDY_2719 or SDY_0759.
- ATP + CoA + fa12 → PPi + AMP + fa12coa in the cytosol. FACOAL170(anteiso) (EC 6.2.1.3), encoded by SDY_3090 and SDY_1709 and SDY_3089.
- O2 + 2-Octaprenyl-6-methoxyphenol → H2O + 2-Octaprenyl-6-methoxy-1,4-benzoquinone in the cytosol. 2-octaprenyl-6-methoxyphenol hydroxylase, encoded by SDY_3174.
- → Protein biosynthesis in the cytosol. Protein biosynthesis, encoded by SDY_3477 and SDY_1812 and SDY_4067 and SDY_3491 and SDY_3487 and SDY_3479 and SDY_1814 and SDY_0278 and SDY_2181 and SDY_3484 and SDY_4344 and SDY_3490 and SDY_2600 and SDY_3481 and SDY_2061 and SDY_3744 and SDY_3496 and SDY_0564 and SDY_0206 and SDY_3743 and SDY_4282 and SDY_3503 and SDY_3406 and SDY_3474 and SDY_1180 and SDY_4185 and SDY_3801 and SDY_2710 and SDY_3192 and SDY_3497 and SDY_3473 and SDY_3407 and SDY_4371 and SDY_3485 and SDY_1808 and SDY_3486 and SDY_4345 and SDY_2368 and SDY_2327 and SDY_2783 and SDY_1811 and SDY_3494 and SDY_3495 and SDY_1153 and SDY_3249 and SDY_4066 and SDY_4369 and SDY_3344 and SDY_3367 and SDY_0185 and SDY_3472 and SDY_3478 and SDY_3483 and SDY_3493 and SDY_1809 and SDY_1860 and SDY_3480 and SDY_3475 and SDY_3470 and SDY_3695 and SDY_3366 and SDY_3502 and SDY_3482 and SDY_0048 and SDY_2780 and SDY_0045 and SDY_3489 and SDY_2893 and SDY_3492 and SDY_4372 and SDY_3742 and SDY_3488 and SDY_3464.
- Acetyl-CoA + dTDP-4-amino-4,6-dideoxy-D-glucose → CoA + H+ + dTDP-4-acetamido-4,6-dideoxy-D-galactose in the cytosol. dTDP-4-amino-4,6-dideoxy-D-glucose acetyltransferase, encoded by SDY_3958.
- H2O + Adenosine 3-5-bisphosphate → Phosphate + AMP in the cytosol. Adenosine 3',5'-bisphosphate 3'-phosphohydrolase (EC 3.1.3.7), encoded by SDY_4385. KEGG R00188.
- ALCTT ⇌ 2-Oxo-3-hydroxyisovalerate in the cytosol. 2-Acetolactate methylmutase (EC 5.4.99.3), encoded by SDY_3974. KEGG R03052.
- hexadecanoyl-acp + Malonyl-acyl-carrierprotein- → CO2 + ACP + 3-Oxooctodecanoyl-ACP in the cytosol. 3-Oxooctodecanoyl-ACP:malonyl-[acyl-carrier-protein] C-acyltransferase (decarboxylating) (EC 2.3.1.0), encoded by SDY_2055 and SDY_2059.
- NADPH + H+ + 3-Oxooctodecanoyl-ACP ⇌ NADP + 3-Hydroxyoctodecanoyl-ACP in the cytosol. 3-Hydroxyoctodecanoyl-ACP:NADP+ oxidoreductase (EC 1.1.1.0), encoded by SDY_2057.
- 24 UDP-N-acetylglucosamine + Isopentadecanoyllipoteichoic acid (n=24), linked, unsubstituted ⇌ 24 UDP + Isopentadecanoyllipoteichoic acid (n=24), linked, N-acetyl-D-glucosamine in the cytosol. isopentadecanoyl-lipoteichoic acid synthesis (n=24), linked, N-acetylglucosamine substituted (EC 2.7.8.-), encoded by SDY_3964.
- H2O + 5-Hydroxyisourate → CO2 + H+ + (R)-Allantoin in the cytosol. rxn04132, no gene assigned. KEGG R06063.
- D-mannose-6-phosphate ⇌ D-fructose-6-phosphate in the cytosol. D-mannose-6-phosphate aldose-ketose-isomerase (EC 5.3.1.8), encoded by SDY_1829. KEGG R00772.
- D-glucose-6-phosphate ⇌ D-fructose-6-phosphate in the cytosol. D-glucose-6-phosphate aldose-ketose-isomerase (EC 5.3.1.9), encoded by SDY_4226. KEGG R00771.
- 24 UDP-N-acetylglucosamine + Isoheptadecanoyllipoteichoic acid (n=24), linked, unsubstituted ⇌ 24 UDP + Isoheptadecanoyllipoteichoic acid (n=24), linked, N-acetyl-D-glucosamine in the cytosol. isoheptadecanoyl-lipoteichoic acid synthesis (n=24), linked, N-acetylglucosamine substituted (EC 2.7.8.-), encoded by SDY_3964.
- ATP + CoA + fa1 → PPi + AMP + fa1coa in the cytosol. FACOAL140(ISO) (EC 6.2.1.3), encoded by SDY_3090 and SDY_1709 and SDY_3089.
- NADH + H+ + 4-methyl-trans-pent-2-enoyl-ACP → NAD + 4-methyl-pentanoyl-ACP in the cytosol. 4-methyl-trans-pent-2-enoyl-ACP:NAD+ oxidoreductase (A-specific) (EC 1.3.1.0), encoded by SDY_1368.
- Malonyl-acyl-carrierprotein- + 4-methyl-pentanoyl-ACP → CO2 + ACP + 6-methyl-3-oxo-heptanoyl-ACP in the cytosol. 4-methyl-pentanoyl-ACP:malonyl-[acyl-carrier-protein] C-acyltransferase (decarboxylating) (EC 2.3.1.0), encoded by SDY_2055 and SDY_2059.
- NADPH + H+ + 6-methyl-3-oxo-heptanoyl-ACP ⇌ NADP + 6-methyl-3-hydroxy-heptanoyl-ACP in the cytosol. 6-methyl-3-oxo-heptanoyl-ACP:NADP+ oxidoreductase (EC 1.1.1.0), encoded by SDY_2057.
- NADH + H+ + 12-methyl-trans-tridec-2-enoyl-ACP → NAD + 12-methyl-tridecanoyl-ACP in the cytosol. 12-methyl-trans-tridec-2-enoyl-ACP:NAD+ oxidoreductase (A-specific) (EC 1.3.1.0), encoded by SDY_1368.
- Malonyl-acyl-carrierprotein- + 12-methyl-tridecanoyl-ACP → CO2 + ACP + 14-methyl-3-oxo-pentadecanoyl-ACP in the cytosol. 12-methyl-tridecanoyl-ACP:malonyl-[acyl-carrier-protein] C-acyltransferase (decarboxylating) (EC 2.3.1.0), encoded by SDY_2055 and SDY_2059.
- NADPH + H+ + 14-methyl-3-oxo-pentadecanoyl-ACP ⇌ NADP + 14-methyl-3-hydroxy-pentadecanoyl-ACP in the cytosol. 14-methyl-3-oxo-pentadecanoyl-ACP:NADP+ oxidoreductase (EC 1.1.1.0), encoded by SDY_2057.
- H+ + Glycerol-3-phosphate + Palmitoyl-CoA → CoA + 1-hexadecanoyl-sn-glycerol 3-phosphate in the cytosol. glycerol-3-phosphate: acyl-coa acyltransferase (16:0) (EC 2.3.1.15), encoded by SDY_4533 or (SDY_2060 and SDY_3242).
- Palmitoyl-CoA + 1-hexadecanoyl-sn-glycerol 3-phosphate → CoA + 1,2-dihexadecanoyl-sn-glycerol 3-phosphate in the cytosol. palmitoyl-1-acylglycerol-3-phosphate O-acyltransferase (EC 2.3.1.51), encoded by SDY_3219.
- ATP + CoA + fa11 → PPi + AMP + fa11coa in the cytosol. FACOAL170(ISO) (EC 6.2.1.3), encoded by SDY_3090 and SDY_1709 and SDY_3089.
- 24 UDP-N-acetylglucosamine + Stearoyllipoteichoic acid (n=24), linked, unsubstituted ⇌ 24 UDP + Stearoyllipoteichoic acid (n=24), linked, N-acetyl-D-glucosamine in the cytosol. stearoyl-lipoteichoic acid synthesis (n=24), linked, N-acetylglucosamine substituted (EC 2.7.8.-), encoded by SDY_3964.
- ATP + CoA + fa3 → PPi + AMP + fa3coa in the cytosol. FACOAL150(ISO) (EC 6.2.1.3), encoded by SDY_3090 and SDY_1709 and SDY_3089.
- NAD + Dihydrolipoamide ⇌ NADH + H+ + Lipoamide in the cytosol. Dihydrolipoamide:NAD+ oxidoreductase (EC 1.8.1.4), encoded by SDY_0146 or SDY_0146. KEGG R01698.
- 24 UDP-N-acetylglucosamine + Isohexadecanoyllipoteichoic acid (n=24), linked, unsubstituted ⇌ 24 UDP + Isohexadecanoyllipoteichoic acid (n=24), linked, N-acetyl-D-glucosamine in the cytosol. isohexadecanoyl-lipoteichoic acid synthesis (n=24), linked, N-acetylglucosamine substituted (EC 2.7.8.-), encoded by SDY_3964.
- NADH + H+ + 8-methyl-trans-non-2-enoyl-ACP → NAD + 8-methyl-nonanoyl-ACP in the cytosol. 8-methyl-trans-non-2-enoyl-ACP:NAD+ oxidoreductase (A-specific) (EC 1.3.1.0), encoded by SDY_1368.
- Malonyl-acyl-carrierprotein- + 8-methyl-nonanoyl-ACP → CO2 + ACP + 10-methyl-3-oxo-undecanoyl-ACP in the cytosol. 8-methyl-nonanoyl-ACP:malonyl-[acyl-carrier-protein] C-acyltransferase (decarboxylating) (EC 2.3.1.0), encoded by SDY_2055 and SDY_2059.
- NADPH + H+ + 10-methyl-3-oxo-undecanoyl-ACP ⇌ NADP + 10-methyl-3-hydroxy-undecanoyl-ACP in the cytosol. 10-methyl-3-oxo-undecanoyl-ACP:NADP+ oxidoreductase (EC 1.1.1.0), encoded by SDY_2057.
- Phosphate + Glycogen ⇌ Glucose-1-phosphate + glycogen(n-1) in the cytosol. 1,4-alpha-glucan-branching enzyme, encoded by SDY_3659 or SDY_3574.
- H2O + 5-Hydroxyisourate → CO2 + H+ + Allantoin in the cytosol. rxn04133, no gene assigned. KEGG R06064.
- H2O + Acetamide → NH3 + Acetate in the cytosol. Acetamide amidohydrolase (EC 3.5.1.4), encoded by SDY_0245. KEGG R00321.
- 24 UDP-N-acetylglucosamine + Myristoyllipoteichoic acid (n=24), linked, unsubstituted ⇌ 24 UDP + Myristoyllipoteichoic acid (n=24), linked, N-acetyl-D-glucosamine in the cytosol. myristoyl-lipoteichoic acid synthesis (n=24), linked, N-acetylglucosamine substituted (EC 2.7.8.-), encoded by SDY_3964.
- NADP + Protein dithiol ⇌ NADPH + H+ + Protein disulfide in the cytosol. protein-dithiol:NADP+ oxidoreductase (EC 1.8.1.8), encoded by SDY_4441. KEGG R03914.
- H2O + Cystathionine → NH3 + Pyruvate + Homocysteine in the cytosol. Cystathionine L-homocysteine-lyase (deaminating) (EC 4.4.1.8), encoded by SDY_3065. KEGG R01285.
- NADH + H+ + trans-Octodec-2-enoyl-ACP → NAD + Octodecanoyl-ACP in the cytosol. trans-Octodec-2-enoyl-ACP:NAD+ oxidoreductase (A-specific) (EC 1.3.1.0), encoded by SDY_1368.
- 24 UDP-N-acetylglucosamine + Isotetradecanoyllipoteichoic acid (n=24), linked, unsubstituted ⇌ 24 UDP + Isotetradecanoyllipoteichoic acid (n=24), linked, N-acetyl-D-glucosamine in the cytosol. isotetradecanoyl-lipoteichoic acid synthesis (n=24), linked, N-acetylglucosamine substituted (EC 2.7.8.-), encoded by SDY_3964.
- 2 H2O + 2 Tiglyl-CoA → O2 + 2 2-Methylbutyryl-CoA in the cytosol. (S)-2-methylbutanoyl-CoA:oxygen 2,3-oxidoreductase (EC 1.3.99.2), no gene assigned.
- H+ + 5-Methylthioadenosine + L-Homoserine → H2O + S-Adenosyl-L-methionine in the cytosol. S-Adenosyl-L-methionine hydrolase (EC 3.3.1.2), no gene assigned. KEGG R00175.
- S-Adenosyl-L-methionine + Tetrahydropteroyltri-L-glutamate → S-Adenosyl-homocysteine + H+ + 5-Methyltetrahydropteroyltri-L-glutamate in the cytosol. Methyltransferase (EC 2.1.1.-), encoded by SDY_3914.
- H2O + trdox + Peptide-L-methionine ⇌ trdrd + Peptide-L-methionine (R)-S-oxide in the cytosol. peptide-methionine:thioredoxin-disulfide S-oxidoreductase (EC 1.8.4.12), encoded by SDY_1489. KEGG R07607.
- H2O2 + trdrd → 2 H2O + trdox in the cytosol. hydrogen peroxide reductase (thioredoxin) (EC 1.11.1.-), encoded by SDY_3968.